Biosynthesis of secondary metabolites - Staphylococcus aureus subsp. aureus ED133 (part 2 of 2)
KEGG pathway sue01110
Organism: Staphylococcus aureus subsp. aureus ED133 (Prokaryotes > Bacteria > Bacilli > Staphylococcus)
The steps and any description are KEGG's general ones. This genome's genes are matched to them by orthology.

Further reactions:
* Fe-coproporphyrin III <=> Heme. Fe-coproporphyrin III + 2 Hydrogen peroxide <=> Heme + 2 CO2 + 4 H2O (R11522, EC 1.3.98.5). Catalysed by hydrogen peroxide-dependent heme synthase: SAOV_0621c.
* L-Arogenate <=> L-Phenylalanine. L-Arogenate <=> L-Phenylalanine + H2O + CO2 (R00691, EC 4.2.1.51). Catalysed by prephenate dehydratase: SAOV_2018.
* trans,trans-Farnesyl diphosphate <=> di-trans,poly-cis-Undecaprenyl diphosphate. trans,trans-Farnesyl diphosphate + 8 Isopentenyl diphosphate <=> di-trans,poly-cis-Undecaprenyl diphosphate + 8 Diphosphate (R06447, EC 2.5.1.31). Catalysed by undecaprenyl diphosphate synthase: SAOV_1262.
* trans,trans-Farnesyl diphosphate <=> all-trans-Heptaprenyl diphosphate. trans,trans-Farnesyl diphosphate + 4 Isopentenyl diphosphate <=> all-trans-Heptaprenyl diphosphate + 4 Diphosphate (R09247, EC 2.5.1.30). Catalysed by heptaprenyl diphosphate synthase component 1: SAOV_1478; heptaprenyl diphosphate synthase component 2: SAOV_1476.
* Acyl-carrier protein + Malonyl-CoA <=> Malonyl-[acyl-carrier protein]. Malonyl-CoA + Acyl-carrier protein <=> CoA + Malonyl-[acyl-carrier protein] (R01626, EC 2.3.1.39). Catalysed by [acyl-carrier-protein] S-malonyltransferase: SAOV_1233.
* Acetyl-CoA <=> Malonyl-CoA. ATP + Acetyl-CoA + HCO3- <=> ADP + Orthophosphate + Malonyl-CoA (R00742, EC 6.4.1.2). Catalysed by acetyl-CoA carboxylase, biotin carboxylase subunit: SAOV_1527, accC_1 (SAOV_1604); acetyl-CoA carboxylase carboxyl transferase subunit alpha: accA (SAOV_1687); acetyl-CoA carboxylase carboxyl transferase subunit beta: accD (SAOV_1688); acetyl-CoA carboxylase biotin carboxyl carrier protein: accB (SAOV_1528), accB_1 (SAOV_1605).
* Acetaldehyde <=> Acetate. Acetaldehyde + NAD+ + H2O <=> Acetate + NADH + H+ (R00710, EC 1.2.1.3). Catalysed by aldehyde dehydrogenase (NAD+): aldA1 (SAOV_0114), SAOV_2163c.
* Acetate <=> Acetyl-CoA. ATP + Acetate + CoA <=> AMP + Diphosphate + Acetyl-CoA (R00235, EC 6.2.1.1). Catalysed by acetyl-CoA synthetase: SAOV_1719, SAOV_2653c.
* Propanoyl-CoA + Acetyl-CoA <=> 2-Methylacetoacetyl-CoA. Propanoyl-CoA + Acetyl-CoA <=> CoA + 2-Methylacetoacetyl-CoA (R00927, EC 2.3.1.16). Catalysed by acetyl-CoA acyltransferase: SAOV_0168.
* Malonyl-CoA <=> Dodecanoyl-[acyl-carrier protein]. Malonyl-CoA + Acetyl-CoA <=> Dodecanoyl-[acyl-carrier protein] (R11671). Catalysed by 3-oxoacyl-[acyl-carrier protein] reductase: SAOV_1234, SAOV_1282; enoyl-[acyl-carrier protein] reductase I: SAOV_0956; [acyl-carrier-protein] S-malonyltransferase: SAOV_1233.
* Oxaloacetate <=> Phosphoenolpyruvate. ATP + Oxaloacetate <=> ADP + Phosphoenolpyruvate + CO2 (R00341, EC 4.1.1.49). Catalysed by phosphoenolpyruvate carboxykinase (ATP): SAOV_1772.
* Phosphoenolpyruvate + Glycerone <=> Pyruvate + Glycerone phosphate (R01012, EC 2.7.1.121). Catalysed by phosphoenolpyruvate---glycerone phosphotransferase subunit DhaK: SAOV_0684.
* sn-Glycerol 1-phosphate <=> Heptaprenylglyceryl phosphate. sn-Glycerol 1-phosphate + all-trans-Heptaprenyl diphosphate <=> Heptaprenylglyceryl phosphate + Diphosphate (R12699, EC 2.5.1.-). Catalysed by heptaprenylglyceryl phosphate synthase: SAOV_2008.
* Heptaprenylglycerol <=> Diacetylheptaprenylglycerol. Heptaprenylglycerol + 2 Acetyl-CoA <=> Diacetylheptaprenylglycerol + 2 CoA (R12701, EC 2.3.1.-). Catalysed by heptaprenylglycerol acetyltransferase: SAOV_0799.
* Pyruvate <=> Phosphoenolpyruvate. ATP + Pyruvate <=> ADP + Phosphoenolpyruvate (R00200, EC 2.7.1.40). Catalysed by pyruvate kinase: pyk (SAOV_1685).
* Pyruvate <=> Acetyl-CoA. Pyruvate + CoA + NAD+ <=> Acetyl-CoA + CO2 + NADH + H+ (R00209, EC 1.2.1.104). Catalysed by pyruvate dehydrogenase E1 component subunit alpha: SAOV_1037; pyruvate dehydrogenase E1 component subunit beta: SAOV_1038; dihydrolipoyl dehydrogenase: SAOV_1040, lpdA; pyruvate dehydrogenase E2 component (dihydrolipoyllysine-residue acetyltransferase): SAOV_1039.
* Pyruvate <=> Acetyl-CoA. 2 Reduced ferredoxin + Acetyl-CoA + CO2 + 2 H+ <=> 2 Oxidized ferredoxin + Pyruvate + CoA (R01196, EC 1.2.7.11). Catalysed by 2-oxoglutarate/2-oxoacid ferredoxin oxidoreductase subunit alpha: SAOV_1291; 2-oxoglutarate/2-oxoacid ferredoxin oxidoreductase subunit beta: SAOV_1292.
* L-Tyrosine <=> 3-(4-Hydroxyphenyl)pyruvate. L-Tyrosine + 2-Oxoglutarate <=> 3-(4-Hydroxyphenyl)pyruvate + L-Glutamate (R00734, EC 2.6.1.9). Catalysed by histidinol-phosphate aminotransferase: hisC, SAOV_2728c.
* Dimethylallyl diphosphate <=> tRNA containing 6-isopentenyladenosine. Dimethylallyl diphosphate + tRNA adenine <=> Diphosphate + tRNA containing 6-isopentenyladenosine (R01122, EC 2.5.1.75). Catalysed by tRNA dimethylallyltransferase: SAOV_1304.
* (S)-2-Acetolactate <=> (R)-Acetoin. (S)-2-Acetolactate <=> (R)-Acetoin + CO2 (R02948, EC 4.1.1.5). Catalysed by acetolactate decarboxylase: SAOV_2251c, SAOV_2645c.
* Diacetyl <=> (S)-Acetoin. Diacetyl + NADH + H+ <=> (S)-Acetoin + NAD+ (R09078, EC 1.1.1.304). Catalysed by meso-butanediol dehydrogenase / (S,S)-butanediol dehydrogenase / diacetyl reductase: SAOV_0074.
* 2-Oxoglutarate <=> Succinyl-CoA. 2 Reduced ferredoxin + Succinyl-CoA + CO2 + 2 H+ <=> 2 Oxidized ferredoxin + 2-Oxoglutarate + CoA (R01197, EC 1.2.7.11, 1.2.7.3). Catalysed by 2-oxoglutarate/2-oxoacid ferredoxin oxidoreductase subunit alpha: SAOV_1291; 2-oxoglutarate/2-oxoacid ferredoxin oxidoreductase subunit beta: SAOV_1292.
* 2-Oxoglutarate <=> Succinyl-CoA. 2-Oxoglutarate + CoA + NAD+ <=> Succinyl-CoA + CO2 + NADH + H+ (R08549, EC 1.2.1.105). Catalysed by 2-oxoglutarate dehydrogenase E1 component: SAOV_1423c; dihydrolipoyl dehydrogenase: SAOV_1040, lpdA; 2-oxoglutarate dehydrogenase E2 component (dihydrolipoamide succinyltransferase): SAOV_1422c.
* L-Glutamate <=> 2-Oxoglutarate. 2 L-Glutamate + NADP+ <=> L-Glutamine + 2-Oxoglutarate + NADPH + H+ (R00114, EC 1.4.1.13). Catalysed by glutamate synthase (NADPH) large chain: SAOV_0489; glutamate synthase (NADPH) small chain: SAOV_0490.
* L-Glutamate <=> N-Acetyl-L-glutamate. Acetyl-CoA + L-Glutamate <=> CoA + N-Acetyl-L-glutamate (R00259, EC 2.3.1.1). Catalysed by glutamate N-acetyltransferase / amino-acid N-acetyltransferase: argJ (SAOV_0127).
* N-Acetyl-L-glutamate <=> N-Acetyl-L-glutamate 5-phosphate. ATP + N-Acetyl-L-glutamate <=> ADP + N-Acetyl-L-glutamate 5-phosphate (R02649, EC 2.7.2.8). Catalysed by acetylglutamate kinase: argB (SAOV_0126).
* Uroporphyrinogen I <=> Coproporphyrinogen I. Uroporphyrinogen I <=> Coproporphyrinogen I + 4 CO2 (R04972, EC 4.1.1.37). Catalysed by uroporphyrinogen decarboxylase: hemE.
* Coproporphyrinogen III <=> Coproporphyrin III. Coproporphyrinogen III + 3 Oxygen <=> Coproporphyrin III + 3 Hydrogen peroxide (R04178, EC 1.3.3.15). Catalysed by protoporphyrinogen/coproporphyrinogen III oxidase: hemY.
* Heme <=> Heme O. Heme + H2O + trans,trans-Farnesyl diphosphate <=> Heme O + Diphosphate (R07411, EC 2.5.1.141). Catalysed by heme o synthase: SAOV_1058.
* Heme O <=> Heme A. Heme O + H2O + 2 Acceptor <=> Heme A + 2 Reduced acceptor (R07412, EC 1.17.99.9). Catalysed by heme a synthase: SAOV_1057c.
* Heme <=> 5-Oxo-delta-bilirubin. Heme + 5 Reduced acceptor + 4 Oxygen <=> 5-Oxo-delta-bilirubin + Fe2+ + Formaldehyde + 5 Acceptor + 4 H2O (R10468, EC 1.14.99.48). Catalysed by heme oxygenase (staphylobilin-producing): SAOV_0112, SAOV_1132.
* 3-Phospho-D-glycerate <=> 3-Phospho-D-glyceroyl phosphate. ATP + 3-Phospho-D-glycerate <=> ADP + 3-Phospho-D-glyceroyl phosphate (R01512, EC 2.7.2.3). Catalysed by phosphoglycerate kinase: SAOV_0815.
* 3-Phospho-D-glycerate <=> 3-Phosphonooxypyruvate. 3-Phospho-D-glycerate + NAD+ <=> 3-Phosphonooxypyruvate + NADH + H+ (R01513, EC 1.1.1.95). Catalysed by D-3-phosphoglycerate dehydrogenase / 2-oxoglutarate reductase: SAOV_1710.
* L-Serine <=> Pyruvate. L-Serine <=> Pyruvate + Ammonia (R00220, EC 4.3.1.17, 4.3.1.19). Catalysed by L-serine dehydratase: SAOV_2574c, SAOV_2575c; threonine dehydratase: tdcB (SAOV_1447), ilvA (SAOV_2098).
* L-Cystathionine <=> L-Cysteine. L-Cystathionine + H2O <=> L-Cysteine + Ammonia + 2-Oxobutanoate (R01001, EC 4.4.1.1). Catalysed by cystathionine gamma-lyase / homocysteine desulfhydrase: SAOV_0478.
* L-Cystathionine <=> L-Homocysteine. L-Cystathionine + H2O <=> L-Homocysteine + Ammonia + Pyruvate (R01286, EC 4.4.1.13). Catalysed by cysteine-S-conjugate beta-lyase: SAOV_0382c.
* L-Homocysteine <=> L-Methionine. 5-Methyltetrahydrofolate + L-Homocysteine <=> Tetrahydrofolate + L-Methionine (R00946, EC 2.1.1.13). Catalysed by methionine synthase / methylenetetrahydrofolate reductase (NADH): SAOV_0381c.
* 2-(2'-Methylthio)ethylmalic acid <=> 3-(2'-Methylthio)ethylmalic acid (R08620, EC 4.2.1.170). Catalysed by 3-isopropylmalate/(R)-2-methylmalate dehydratase large subunit: leuC.
* 2-Oxo-5-methylthiopentanoic acid <=> Homomethionine. 2-Oxo-5-methylthiopentanoic acid + L-Amino acid <=> Homomethionine + 2-Oxo acid (R08622, EC 2.6.1.-). Catalysed by branched-chain amino acid aminotransferase: ilvE.
* L-Homocysteine <=> L-Methionine. 5-Methyltetrahydropteroyltri-L-glutamate + L-Homocysteine <=> Tetrahydropteroyltri-L-glutamate + L-Methionine (R04405, EC 2.1.1.14). Catalysed by 5-methyltetrahydropteroyltriglutamate--homocysteine methyltransferase: SAOV_0380c.
* D-Glycerate <=> 2-Phospho-D-glycerate. D-Glycerate + ATP <=> 2-Phospho-D-glycerate + ADP (R08572, EC 2.7.1.165). Catalysed by glycerate 2-kinase: SAOV_0779, SAOV_2482.
* 2-Phospho-D-glycerate <=> Phosphoenolpyruvate. 2-Phospho-D-glycerate <=> Phosphoenolpyruvate + H2O (R00658, EC 4.2.1.11). Catalysed by enolase 1/2/3: SAOV_0818.
* 2-Phospho-D-glycerate <=> 3-Phospho-D-glycerate (R01518, EC 5.4.2.11, 5.4.2.12). Catalysed by 2,3-bisphosphoglycerate-dependent phosphoglycerate mutase: SAOV_0399, SAOV_2463c; 2,3-bisphosphoglycerate-independent phosphoglycerate mutase: SAOV_0817.
* Ammonia <=> Carbamoyl phosphate. ATP + Ammonia + HCO3- <=> ADP + Carbamoyl phosphate + H2O (R00150, EC 2.7.2.2). Catalysed by carbamate kinase: SAOV_1168, SAOV_2681c.
* Ammonia <=> L-Glutamine. L-Glutamine + H2O <=> L-Glutamate + Ammonia (R00256, EC 3.5.1.2, 6.3.5.5). Catalysed by carbamoyl-phosphate synthase large subunit: SAOV_1206; carbamoyl-phosphate synthase small subunit: SAOV_1205; phosphoribosylformylglycinamidine synthase subunit PurQ / glutaminase: SAOV_1013.
* L-Proline <=> (S)-1-Pyrroline-5-carboxylate. L-Proline + NAD+ <=> (S)-1-Pyrroline-5-carboxylate + NADH + H+ (R01248, EC 1.5.1.2). Catalysed by pyrroline-5-carboxylate reductase: SAOV_1505.
* L-Proline <=> (S)-1-Pyrroline-5-carboxylate. L-Proline + NADP+ <=> (S)-1-Pyrroline-5-carboxylate + NADPH + H+ (R01251, EC 1.5.1.2). Catalysed by pyrroline-5-carboxylate reductase: SAOV_1505.
* L-Proline <=> (S)-1-Pyrroline-5-carboxylate. L-Proline + Quinone <=> (S)-1-Pyrroline-5-carboxylate + Hydroquinone (R01253, EC 1.5.5.2). Catalysed by proline dehydrogenase: SAOV_1750.
* ATP + Glycerol <=> ADP + sn-Glycerol 3-phosphate (R00847, EC 2.7.1.30). Catalysed by glycerol kinase: glpK (SAOV_1301).
* Links D-Glyceraldehyde and D-Glycerate. D-Glyceraldehyde + NAD+ + H2O <=> D-Glycerate + NADH + H+ (R01752, EC 1.2.1.3). Catalysed by aldehyde dehydrogenase (NAD+): aldA1, SAOV_2163c.
* Links Triacylglycerol and 1,2-Diacyl-sn-glycerol. Triacylglycerol + H2O <=> 1,2-Diacyl-sn-glycerol + Fatty acid (R02250, EC 3.1.1.3). Catalysed by triacylglycerol lipase: SAOV_0273, SAOV_2721c.
* Phosphatidate <=> CDP-diacylglycerol. CTP + Phosphatidate <=> Diphosphate + CDP-diacylglycerol (R01799, EC 2.7.7.41). Catalysed by phosphatidate cytidylyltransferase: SAOV_1263.
* Phosphatidate <=> 1-Acyl-sn-glycerol 3-phosphate. Phosphatidate + CoA <=> 1-Acyl-sn-glycerol 3-phosphate + Acyl-CoA (R02241, EC 2.3.1.51). Catalysed by 1-acyl-sn-glycerol-3-phosphate acyltransferase: SAOV_1713.
* Phosphatidylcholine <=> 1,2-Diacyl-sn-glycerol. Phosphatidylcholine + H2O <=> 1,2-Diacyl-sn-glycerol + Choline phosphate (R01312, EC 3.1.4.3). Catalysed by phospholipase C: SAOV_2040.
* 1,2-Diacyl-sn-glycerol <=> Phosphatidate. ATP + 1,2-Diacyl-sn-glycerol <=> ADP + Phosphatidate (R02240, EC 2.7.1.107). Catalysed by diacylglycerol kinase (ATP): SAOV_1997.
* Phosphatidylethanolamine <=> 1,2-Diacyl-sn-glycerol. Phosphatidylethanolamine + H2O <=> 1,2-Diacyl-sn-glycerol + Ethanolamine phosphate (R02052, EC 3.1.4.3). Catalysed by phospholipase C: SAOV_2040.
* ADP <=> ATP. ATP + NDP <=> ADP + Nucleoside triphosphate (R00331, EC 2.7.4.6). Catalysed by nucleoside-diphosphate kinase: SAOV_1475.
* L-Ornithine <=> L-Glutamate 5-semialdehyde. L-Ornithine + 2-Oxoglutarate <=> L-Glutamate 5-semialdehyde + L-Glutamate (R00667, EC 2.6.1.13). Catalysed by ornithine--oxo-acid transaminase: rocD1 (SAOV_0129), SAOV_0903.
* N-Acetyl-L-glutamate 5-semialdehyde <=> N-Acetyl-L-glutamate 5-phosphate. N-Acetyl-L-glutamate 5-semialdehyde + Orthophosphate + NADP+ <=> N-Acetyl-L-glutamate 5-phosphate + NADPH + H+ (R03443, EC 1.2.1.38). Catalysed by N-acetyl-gamma-glutamyl-phosphate reductase: argC1 (SAOV_0128).
* sn-Glycerol 3-phosphate <=> Glycerone phosphate. sn-Glycerol 3-phosphate + NAD+ <=> Glycerone phosphate + NADH + H+ (R00842, EC 1.1.1.94). Catalysed by glycerol-3-phosphate dehydrogenase (NAD(P)+): gpsA (SAOV_1480).
* sn-Glycerol 3-phosphate <=> Glycerone phosphate. sn-Glycerol 3-phosphate + NADP+ <=> Glycerone phosphate + NADPH + H+ (R00844, EC 1.1.1.94). Catalysed by glycerol-3-phosphate dehydrogenase (NAD(P)+): gpsA.
* sn-Glycerol 3-phosphate <=> Glycerone phosphate. sn-Glycerol 3-phosphate + FAD <=> Glycerone phosphate + FADH2 (R00848, EC 1.1.5.3). Catalysed by glycerol-3-phosphate dehydrogenase: SAOV_1302.
* sn-Glycerol 3-phosphate <=> 1-Acyl-sn-glycerol 3-phosphate. Acyl phosphate + sn-Glycerol 3-phosphate <=> 1-Acyl-sn-glycerol 3-phosphate + Orthophosphate (R12241, EC 2.3.1.275). Catalysed by acyl phosphate:glycerol-3-phosphate acyltransferase: SAOV_1365c.
* D-Ribulose 5-phosphate <=> D-Xylulose 5-phosphate (R01529, EC 5.1.3.1). Catalysed by ribulose-phosphate 3-epimerase: SAOV_1225.
* 2-Polyprenyl-6-methoxy-1,4-benzoquinone <=> 2-Polyprenyl-3-methyl-6-methoxy-1,4-benzoquinone. 2-Polyprenyl-6-methoxy-1,4-benzoquinone + S-Adenosyl-L-methionine <=> 2-Polyprenyl-3-methyl-6-methoxy-1,4-benzoquinone + S-Adenosyl-L-homocysteine (R08774). Catalysed by demethylmenaquinone methyltransferase / 2-methoxy-6-polyprenyl-1,4-benzoquinol methylase: SAOV_1477.
* D-Fructose 6-phosphate <=> D-Fructose 1,6-bisphosphate. ATP + D-Fructose 6-phosphate <=> ADP + D-Fructose 1,6-bisphosphate (R00756, EC 2.7.1.11). Catalysed by 6-phosphofructokinase 1: pfkA (SAOV_1686).
* D-Fructose 1,6-bisphosphate <=> Glycerone phosphate + D-Glyceraldehyde 3-phosphate (R01068, EC 4.1.2.13). Catalysed by fructose-bisphosphate aldolase, class I: SAOV_2650; fructose-bisphosphate aldolase, class II: SAOV_2166c.
* D-Glyceraldehyde 3-phosphate <=> Glycerone phosphate (R01015, EC 5.3.1.1). Catalysed by triosephosphate isomerase (TIM): SAOV_0816.
* D-Glyceraldehyde 3-phosphate <=> 3-Phospho-D-glyceroyl phosphate. D-Glyceraldehyde 3-phosphate + Orthophosphate + NAD+ <=> 3-Phospho-D-glyceroyl phosphate + NADH + H+ (R01061, EC 1.2.1.12, 1.2.1.59). Catalysed by glyceraldehyde 3-phosphate dehydrogenase (phosphorylating): SAOV_0814; glyceraldehyde-3-phosphate dehydrogenase (NAD(P)+) (phosphorylating): gap_1 (SAOV_1675).
* D-Glyceraldehyde 3-phosphate <=> 3-Phospho-D-glyceroyl phosphate. D-Glyceraldehyde 3-phosphate + Orthophosphate + NADP+ <=> 3-Phospho-D-glyceroyl phosphate + NADPH + H+ (R01063, EC 1.2.1.59). Catalysed by glyceraldehyde-3-phosphate dehydrogenase (NAD(P)+) (phosphorylating): gap_1.
* D-Glyceraldehyde 3-phosphate + D-Fructose 6-phosphate <=> D-Erythrose 4-phosphate + D-Xylulose 5-phosphate. D-Fructose 6-phosphate + D-Glyceraldehyde 3-phosphate <=> D-Erythrose 4-phosphate + D-Xylulose 5-phosphate (R01067, EC 2.2.1.1). Catalysed by transketolase: SAOV_1355.
* D-Glyceraldehyde 3-phosphate + Sedoheptulose 7-phosphate <=> D-Xylulose 5-phosphate + D-Ribose 5-phosphate. Sedoheptulose 7-phosphate + D-Glyceraldehyde 3-phosphate <=> D-Ribose 5-phosphate + D-Xylulose 5-phosphate (R01641, EC 2.2.1.1). Catalysed by transketolase: SAOV_1355.
* D-Ribose 5-phosphate <=> 5-Phospho-alpha-D-ribose 1-diphosphate. ATP + D-Ribose 5-phosphate <=> AMP + 5-Phospho-alpha-D-ribose 1-diphosphate (R01049, EC 2.7.6.1). Catalysed by ribose-phosphate pyrophosphokinase: SAOV_0522.
* D-Ribose 5-phosphate <=> D-Ribulose 5-phosphate (R01056, EC 5.3.1.6). Catalysed by ribose 5-phosphate isomerase A: SAOV_2376c.
* D-Glyceraldehyde 3-phosphate + Sedoheptulose 7-phosphate <=> D-Erythrose 4-phosphate + D-Fructose 6-phosphate. Sedoheptulose 7-phosphate + D-Glyceraldehyde 3-phosphate <=> D-Erythrose 4-phosphate + D-Fructose 6-phosphate (R08575, EC 2.2.1.2). Catalysed by transaldolase: SAOV_1765.
* D-Fructose 6-phosphate <=> D-Fructose 1,6-bisphosphate. D-Fructose 1,6-bisphosphate + H2O <=> D-Fructose 6-phosphate + Orthophosphate (R00762, EC 3.1.3.11). Catalysed by fructose-1,6-bisphosphatase III: SAOV_2560.
* 2-Oxoadipate <=> Glutaryl-CoA. 2-Oxoadipate + CoA + NAD+ <=> Glutaryl-CoA + CO2 + NADH + H+ (R01933, EC 1.2.1.-). Catalysed by dihydrolipoyl dehydrogenase: SAOV_1040, lpdA; 2-oxoglutarate dehydrogenase E2 component (dihydrolipoamide succinyltransferase): SAOV_1422c.
* Glutaryl-CoA <=> Crotonoyl-CoA. Glutaryl-CoA + Electron-transferring flavoprotein <=> Crotonoyl-CoA + Reduced electron-transferring flavoprotein + CO2 (R02488, EC 1.3.8.6). Catalysed by glutaryl-CoA dehydrogenase: SAOV_0170.
* Indole <=> L-Tryptophan. L-Serine + Indole <=> L-Tryptophan + H2O (R00674, EC 4.2.1.20). Catalysed by tryptophan synthase alpha chain: SAOV_1383; tryptophan synthase beta chain: SAOV_1382.
* 2,3,4,5-Tetrahydrodipicolinate <=> N-Acetyl-L-2-amino-6-oxopimelate. 2,3,4,5-Tetrahydrodipicolinate + Acetyl-CoA + H2O <=> N-Acetyl-L-2-amino-6-oxopimelate + CoA (R04364, EC 2.3.1.89). Catalysed by tetrahydrodipicolinate N-acetyltransferase: dapD (SAOV_1406).
* L-Arginine <=> Urea + L-Ornithine. L-Arginine + H2O <=> L-Ornithine + Urea (R00551, EC 3.5.3.1). Catalysed by arginase: rocF (SAOV_2203c).
* L-Arginine <=> L-Citrulline. L-Arginine + H2O <=> L-Citrulline + Ammonia (R00552, EC 3.5.3.6). Catalysed by arginine deiminase: SAOV_2684c.
* Prephenate <=> 3-(4-Hydroxyphenyl)pyruvate. Prephenate + NAD+ <=> 3-(4-Hydroxyphenyl)pyruvate + CO2 + NADH + H+ (R01728, EC 1.3.1.12). Catalysed by prephenate dehydrogenase: SAOV_1375c.
* Isocitrate <=> Oxalosuccinate. Isocitrate + NADP+ <=> Oxalosuccinate + NADPH + H+ (R01899, EC 1.1.1.42). Catalysed by isocitrate dehydrogenase: citC (SAOV_1682).
* Oxalosuccinate <=> 2-Oxoglutarate. Oxalosuccinate <=> 2-Oxoglutarate + CO2 (R00268, EC 1.1.1.42). Catalysed by isocitrate dehydrogenase: citC.
* (S)-Malate <=> Oxaloacetate. (S)-Malate + Quinone <=> Oxaloacetate + Hydroquinone (R00361, EC 1.1.5.4). Catalysed by malate dehydrogenase (quinone): SAOV_2412c, SAOV_2651c.
* (S)-Malate <=> Fumarate. (S)-Malate <=> Fumarate + H2O (R01082, EC 4.2.1.2). Catalysed by fumarate hydratase, class II: citG (SAOV_1848).
* D-Glucose 1-phosphate <=> alpha-D-Glucose 6-phosphate (R00959, EC 5.4.2.2). Catalysed by phosphoglucomutase: SAOV_2537.
* alpha-D-Glucose 6-phosphate <=> beta-D-Glucose 6-phosphate (R02739, EC 5.3.1.9). Catalysed by glucose-6-phosphate isomerase: SAOV_0908.
* beta-D-Glucose 6-phosphate <=> D-Glucono-1,5-lactone 6-phosphate. beta-D-Glucose 6-phosphate + NADP+ <=> D-Glucono-1,5-lactone 6-phosphate + NADPH + H+ (R02736, EC 1.1.1.363, 1.1.1.49). Catalysed by glucose-6-phosphate 1-dehydrogenase: zwf (SAOV_1507).
* D-Glucono-1,5-lactone 6-phosphate <=> 6-Phospho-D-gluconate. D-Glucono-1,5-lactone 6-phosphate + H2O <=> 6-Phospho-D-gluconate (R02035, EC 3.1.1.31). Catalysed by 6-phosphogluconolactonase: SAOV_2024.
* 6-Phospho-D-gluconate <=> D-Ribulose 5-phosphate. 6-Phospho-D-gluconate + NADP+ <=> D-Ribulose 5-phosphate + CO2 + NADPH + H+ (R01528, EC 1.1.1.44). Catalysed by 6-phosphogluconate dehydrogenase: gnd (SAOV_1512).
* 6-Phospho-D-gluconate <=> D-Ribulose 5-phosphate. 6-Phospho-D-gluconate + NAD+ <=> D-Ribulose 5-phosphate + CO2 + NADH + H+ (R10221, EC 1.1.1.343). Catalysed by 6-phosphogluconate dehydrogenase: gnd.
* beta-D-Glucose 6-phosphate <=> D-Glucono-1,5-lactone 6-phosphate. beta-D-Glucose 6-phosphate + NAD+ <=> D-Glucono-1,5-lactone 6-phosphate + NADH + H+ (R10907, EC 1.1.1.363). Catalysed by glucose-6-phosphate 1-dehydrogenase: zwf.
* alpha-D-Glucose 6-phosphate <=> beta-D-Fructose 6-phosphate (R02740, EC 5.3.1.9). Catalysed by glucose-6-phosphate isomerase: SAOV_0908.
* alpha-D-Glucose 6-phosphate <=> D-Fructose 6-phosphate (R13199, EC 5.3.1.9). Catalysed by glucose-6-phosphate isomerase: SAOV_0908.
* D-Glucose 1-phosphate <=> D-Glucose 6-phosphate (R08639, EC 5.4.2.2). Catalysed by phosphoglucomutase: SAOV_2537.
* D-Glucose 6-phosphate <=> D-Glucose. ATP + D-Glucose <=> ADP + D-Glucose 6-phosphate (R00299, EC 2.7.1.2). Catalysed by glucokinase: SAOV_1547.
* D-Gluconic acid <=> 6-Phospho-D-gluconate. ATP + D-Gluconic acid <=> ADP + 6-Phospho-D-gluconate (R01737, EC 2.7.1.12). Catalysed by gluconokinase: SAOV_2547c.
* D-Glucose 6-phosphate <=> D-Fructose 6-phosphate (R00771, EC 5.3.1.9). Catalysed by glucose-6-phosphate isomerase: SAOV_0908.
* 1D-myo-Inositol 3-phosphate <=> myo-Inositol. 1D-myo-Inositol 3-phosphate + H2O <=> myo-Inositol + Orthophosphate (R01187, EC 3.1.3.25). Catalysed by myo-inositol-1(or 4)-monophosphatase: SAOV_1051, SAOV_2351c.
* L-Homoserine <=> O-Succinyl-L-homoserine. Succinyl-CoA + L-Homoserine <=> CoA + O-Succinyl-L-homoserine (R01777, EC 2.3.1.46). Catalysed by homoserine O-acetyltransferase/O-succinyltransferase: SAOV_0012.
* O-Succinyl-L-homoserine <=> Succinate + L-Cystathionine. O-Succinyl-L-homoserine + L-Cysteine <=> L-Cystathionine + Succinate (R03260, EC 2.5.1.48). Catalysed by cystathionine gamma-synthase: SAOV_0383c.
* Succinate <=> Succinyl-CoA. ATP + Succinate + CoA <=> ADP + Orthophosphate + Succinyl-CoA (R00405, EC 6.2.1.5). Catalysed by succinyl-CoA synthetase alpha subunit: SAOV_1249; succinyl-CoA synthetase beta subunit: SAOV_1248.
* Succinate <=> Fumarate. Quinone + Succinate <=> Hydroquinone + Fumarate (R02164, EC 1.3.5.1). Catalysed by succinate dehydrogenase flavoprotein subunit: SAOV_1145; succinate dehydrogenase iron-sulfur subunit: SAOV_1146; succinate dehydrogenase cytochrome b subunit: SAOV_1144.
* L-Threonine <=> Glycine. L-Threonine <=> Glycine + Acetaldehyde (R00751, EC 4.1.2.48). Catalysed by threonine aldolase: SAOV_1329c.
* L-Threonine <=> 2-Oxobutanoate. L-Threonine <=> 2-Oxobutanoate + Ammonia (R00996, EC 4.3.1.19). Catalysed by threonine dehydratase: tdcB, ilvA.
* Penicillin <=> 6-Aminopenicillanate. Penicillin + H2O <=> Carboxylate + 6-Aminopenicillanate (R02170, EC 3.5.1.11). Catalysed by penicillin V amidase: SAOV_0216.
* Fe-coproporphyrin III <=> Coproporphyrin III. Fe-coproporphyrin III + 2 H+ <=> Coproporphyrin III + Fe2+ (R11329, EC 4.99.1.9). Catalysed by protoporphyrin/coproporphyrin ferrochelatase: hemH.
* Aminofructose 6-phosphate <=> Iminoerythrose 4-phosphate. Aminofructose 6-phosphate + D-Ribose 5-phosphate <=> Iminoerythrose 4-phosphate + Sedoheptulose 7-phosphate (R06590, EC 2.2.1.1). Catalysed by transketolase: SAOV_1355.
* 4,4'-Diaponeurosporene <=> 4,4'-Diaponeurosporenic acid. 4,4'-Diaponeurosporene + 3 Reduced acceptor + 3 Oxygen <=> 4,4'-Diaponeurosporenic acid + 3 Acceptor + 4 H2O (R07654). Catalysed by diapolycopene oxygenase: SAOV_2609c.
* 4,4'-Diaponeurosporene <=> 4,4'-Diapolycopene. 4,4'-Diaponeurosporene + FAD <=> 4,4'-Diapolycopene + FADH2 (R09746, EC 1.3.8.2). Catalysed by 4,4'-diapophytoene desaturase: SAOV_2606c.
* 4,4'-Diapolycopene <=> 4,4'-Diapolycopenedial. 4,4'-Diapolycopene + 4 Reduced acceptor + 4 Oxygen <=> 4,4'-Diapolycopenedial + 4 Acceptor + 6 H2O (R09671, EC 1.14.99.44). Catalysed by diapolycopene oxygenase: SAOV_2609c.
* 4,4'-Diapolycopenedial <=> 4,4'-Diapolycopene-4,4'-dioate. 4,4'-Diapolycopenedial + 2 H2O + 2 Acceptor <=> 4,4'-Diapolycopene-4,4'-dioate + 2 Reduced acceptor (R11914, EC 1.2.99.10). Catalysed by 4,4'-diapolycopenoate synthase / 4,4'-diaponeurosporenal dehydrogenase: SAOV_2023.
* AMP <=> ADP. ATP + AMP <=> 2 ADP (R00127, EC 2.7.4.3). Catalysed by adenylate kinase: SAOV_2266c.
* IMP <=> 1-(5'-Phosphoribosyl)-5-formamido-4-imidazolecarboxamide. IMP + H2O <=> 1-(5'-Phosphoribosyl)-5-formamido-4-imidazolecarboxamide (R01127, EC 3.5.4.10). Catalysed by phosphoribosylaminoimidazolecarboxamide formyltransferase / IMP cyclohydrolase: SAOV_1018.
* IMP <=> Xanthosine 5'-phosphate. IMP + NAD+ + H2O <=> Xanthosine 5'-phosphate + NADH + H+ (R01130, EC 1.1.1.205). Catalysed by IMP dehydrogenase: guaB (SAOV_0412).
* Xanthosine 5'-phosphate <=> Xanthine. Xanthosine 5'-phosphate + Diphosphate <=> Xanthine + 5-Phospho-alpha-D-ribose 1-diphosphate (R02142, EC 2.4.2.22, 2.4.2.8). Catalysed by hypoxanthine phosphoribosyltransferase: SAOV_0532; xanthine phosphoribosyltransferase: xpt (SAOV_0410).
* Xanthosine <=> Xanthine. Xanthosine + Orthophosphate <=> Xanthine + alpha-D-Ribose 1-phosphate (R02297, EC 2.4.2.1). Catalysed by purine-nucleoside phosphorylase: deoD1 (SAOV_0083), SAOV_2178.
* L-Asparagine <=> L-Aspartate. L-Asparagine + H2O <=> L-Aspartate + Ammonia (R00485, EC 3.5.1.1). Catalysed by L-asparaginase: SAOV_1485.
* (S)-Lactate <=> Pyruvate. (S)-Lactate + NAD+ <=> Pyruvate + NADH + H+ (R00703, EC 1.1.1.27). Catalysed by L-lactate dehydrogenase: ldh1 (SAOV_0178), SAOV_2646c.
* Ethanol <=> Acetaldehyde. Ethanol + NAD+ <=> Acetaldehyde + NADH + H+ (R00754, EC 1.1.1.1). Catalysed by acetaldehyde dehydrogenase / alcohol dehydrogenase: SAOV_0095; alcohol dehydrogenase, propanol-preferring: SAOV_0640.
* 5-Phosphoribosylamine <=> 5-Phospho-alpha-D-ribose 1-diphosphate. 5-Phosphoribosylamine + Diphosphate + L-Glutamate <=> L-Glutamine + 5-Phospho-alpha-D-ribose 1-diphosphate + H2O (R01072, EC 2.4.2.14). Catalysed by amidophosphoribosyltransferase: SAOV_1015.
* L-Leucine <=> 4-Methyl-2-oxopentanoate. L-Leucine + 2-Oxoglutarate <=> 4-Methyl-2-oxopentanoate + L-Glutamate (R01090, EC 2.6.1.42). Catalysed by branched-chain amino acid aminotransferase: ilvE.
* alpha-D-Glucose <=> beta-D-Glucose (R01602, EC 5.1.3.3). Catalysed by aldose 1-epimerase: SAOV_2379c.
* beta-D-Glucose <=> beta-D-Glucose 6-phosphate. ATP + beta-D-Glucose <=> ADP + beta-D-Glucose 6-phosphate (R01600, EC 2.7.1.2). Catalysed by glucokinase: SAOV_1547.
* Apo-[acyl-carrier protein] <=> Acyl-carrier protein. CoA + Apo-[acyl-carrier protein] <=> Adenosine 3',5'-bisphosphate + Acyl-carrier protein (R01625, EC 2.7.8.7). Catalysed by holo-[acyl-carrier protein] synthase: acpS (SAOV_2113c).
* alpha-D-Glucose <=> alpha-D-Glucose 6-phosphate. ATP + alpha-D-Glucose <=> ADP + alpha-D-Glucose 6-phosphate (R01786, EC 2.7.1.2). Catalysed by glucokinase: SAOV_1547.
* (R,R)-Butane-2,3-diol <=> (R)-Acetoin. (R,R)-Butane-2,3-diol + NAD+ <=> (R)-Acetoin + NADH + H+ (R02946, EC 1.1.1.4). Catalysed by meso-butanediol dehydrogenase / (S,S)-butanediol dehydrogenase / diacetyl reductase: SAOV_0074.
* Links (S)-2-Methylbutanoyl-CoA and CoA. (S)-2-Methylbutanoyl-CoA + Enzyme N6-(dihydrolipoyl)lysine <=> CoA + [Dihydrolipoyllysine-residue (2-methylpropanoyl)transferase] S-(2-methylbutanoyl)dihydrolipoyllysine (R03174, EC 2.3.1.168). Catalysed by 2-oxoisovalerate dehydrogenase E2 component (dihydrolipoyl transacylase): SAOV_1516.
* (S,S)-Butane-2,3-diol <=> (S)-Acetoin. (S,S)-Butane-2,3-diol + NAD+ <=> (S)-Acetoin + NADH + H+ (R03707, EC 1.1.1.76). Catalysed by meso-butanediol dehydrogenase / (S,S)-butanediol dehydrogenase / diacetyl reductase: SAOV_0074.
* 5-Phosphoribosylamine <=> 5'-Phosphoribosylglycinamide. ATP + 5-Phosphoribosylamine + Glycine <=> ADP + Orthophosphate + 5'-Phosphoribosylglycinamide (R04144, EC 6.3.4.13). Catalysed by phosphoribosylamine---glycine ligase: SAOV_1019.
* 5'-Phosphoribosylglycinamide <=> 5'-Phosphoribosyl-N-formylglycinamide. 10-Formyltetrahydrofolate + 5'-Phosphoribosylglycinamide <=> Tetrahydrofolate + 5'-Phosphoribosyl-N-formylglycinamide (R04325, EC 2.1.2.2). Catalysed by phosphoribosylglycinamide formyltransferase 1: SAOV_1017.
* 5'-Phosphoribosyl-N-formylglycinamide <=> 2-(Formamido)-N1-(5'-phosphoribosyl)acetamidine. ATP + 5'-Phosphoribosyl-N-formylglycinamide + L-Glutamine + H2O <=> ADP + Orthophosphate + 2-(Formamido)-N1-(5'-phosphoribosyl)acetamidine + L-Glutamate (R04463, EC 6.3.5.3). Catalysed by phosphoribosylformylglycinamidine synthase subunit PurS: SAOV_1012; phosphoribosylformylglycinamidine synthase subunit PurQ / glutaminase: SAOV_1013; phosphoribosylformylglycinamidine synthase subunit PurL: SAOV_1014.
* 2-(Formamido)-N1-(5'-phosphoribosyl)acetamidine <=> Aminoimidazole ribotide. ATP + 2-(Formamido)-N1-(5'-phosphoribosyl)acetamidine <=> ADP + Orthophosphate + Aminoimidazole ribotide (R04208, EC 6.3.3.1). Catalysed by phosphoribosylformylglycinamidine cyclo-ligase: SAOV_1016.
* Aminoimidazole ribotide <=> 5-Carboxyamino-1-(5-phospho-D-ribosyl)imidazole. ATP + Aminoimidazole ribotide + HCO3- <=> ADP + Orthophosphate + 5-Carboxyamino-1-(5-phospho-D-ribosyl)imidazole (R07404, EC 6.3.4.18). Catalysed by 5-(carboxyamino)imidazole ribonucleotide synthase: SAOV_1011.
* 5-Carboxyamino-1-(5-phospho-D-ribosyl)imidazole <=> 1-(5-Phospho-D-ribosyl)-5-amino-4-imidazolecarboxylate (R07405, EC 5.4.99.18). Catalysed by 5-(carboxyamino)imidazole ribonucleotide mutase: SAOV_1010.
* 1-(5'-Phosphoribosyl)-5-amino-4-(N-succinocarboxamide)-imidazole <=> 1-(5'-Phosphoribosyl)-5-amino-4-imidazolecarboxamide. 1-(5'-Phosphoribosyl)-5-amino-4-(N-succinocarboxamide)-imidazole <=> Fumarate + 1-(5'-Phosphoribosyl)-5-amino-4-imidazolecarboxamide (R04559, EC 4.3.2.2). Catalysed by adenylosuccinate lyase: purB (SAOV_2010).
* 1-(5'-Phosphoribosyl)-5-amino-4-imidazolecarboxamide <=> 1-(5'-Phosphoribosyl)-5-formamido-4-imidazolecarboxamide. 10-Formyltetrahydrofolate + 1-(5'-Phosphoribosyl)-5-amino-4-imidazolecarboxamide <=> Tetrahydrofolate + 1-(5'-Phosphoribosyl)-5-formamido-4-imidazolecarboxamide (R04560, EC 2.1.2.3). Catalysed by phosphoribosylaminoimidazolecarboxamide formyltransferase / IMP cyclohydrolase: SAOV_1018.
* N6-Acetyl-LL-2,6-diaminoheptanedioate <=> N-Acetyl-L-2-amino-6-oxopimelate. N6-Acetyl-LL-2,6-diaminoheptanedioate + 2-Oxoglutarate <=> N-Acetyl-L-2-amino-6-oxopimelate + L-Glutamate (R04467, EC 2.6.1.-). Catalysed by aminotransferase: SAOV_0996c.
* 2-Octaprenyl-6-methoxy-1,4-benzoquinone <=> 2-Octaprenyl-3-methyl-6-methoxy-1,4-benzoquinone. 2-Octaprenyl-6-methoxy-1,4-benzoquinone + S-Adenosyl-L-methionine <=> 2-Octaprenyl-3-methyl-6-methoxy-1,4-benzoquinone + S-Adenosyl-L-homocysteine (R04990). Catalysed by demethylmenaquinone methyltransferase / 2-methoxy-6-polyprenyl-1,4-benzoquinol methylase: SAOV_1477.
* meso-2,3-Butanediol <=> (R)-Acetoin. meso-2,3-Butanediol + NAD+ <=> (R)-Acetoin + NADH + H+ (R10505, EC 1.1.1.-). Catalysed by meso-butanediol dehydrogenase / (S,S)-butanediol dehydrogenase / diacetyl reductase: SAOV_0074.
* UDP-glucose <=> D-Glucose 1-phosphate. UTP + D-Glucose 1-phosphate <=> Diphosphate + UDP-glucose (R00289, EC 2.7.7.9). Catalysed by UTP--glucose-1-phosphate uridylyltransferase: SAOV_2541c.
* D-Fructose <=> D-Fructose 6-phosphate. ATP + D-Fructose <=> ADP + D-Fructose 6-phosphate (R00760, EC 2.7.1.4). Catalysed by fructokinase: SAOV_2077c.
* Sucrose <=> D-Fructose. Sucrose + H2O <=> D-Fructose + D-Glucose (R00801, EC 3.2.1.20, 3.2.1.26). Catalysed by alpha-glucosidase: malA (SAOV_1509); beta-fructofuranosidase: SAOV_2078c.
* (S)-3-Methyl-2-oxopentanoic acid + Enzyme N6-(lipoyl)lysine <=> [Dihydrolipoyllysine-residue (2-methylpropanoyl)transferase] S-(2-methylbutanoyl)dihydrolipoyllysine + CO2 (R04225, EC 1.2.4.4). Catalysed by 2-oxoisovalerate dehydrogenase E1 component subunit alpha: SAOV_1518; 2-oxoisovalerate dehydrogenase E1 component subunit beta: SAOV_1517.
* Enzyme N6-(dihydrolipoyl)lysine + NAD+ <=> Enzyme N6-(lipoyl)lysine + NADH + H+ (R07618, EC 1.8.1.4). Catalysed by dihydrolipoyl dehydrogenase: SAOV_1040, lpdA.
* Sinigrin-6-phosphate + H2O <=> Allyl isothiocyanate + Sulfate + D-Glucose 6-phosphate (R13792, EC 3.2.1.86). Catalysed by 6-phospho-beta-glucosidase: SAOV_0207.

Other genes on the map:
* SAOV_2017: probable nitric oxide synthase [K00491; EC 1.14.14.47]
* SAOV_1232: fatty acid/phospholipid synthesis protein [K03621; EC 2.3.1.274]

Modules complete in this genome:
* Valine/isoleucine biosynthesis, pyruvate => valine / 2-oxobutanoate => isoleucine (M00019)
* Cysteine biosynthesis, serine => cysteine (M00021)
* Shikimate pathway, phosphoenolpyruvate + erythrose-4P => chorismate (M00022)
* Tryptophan biosynthesis, chorismate => tryptophan (M00023)
* Riboflavin biosynthesis, plants and bacteria, GTP => riboflavin/FMN/FAD (M00125)
* C10-C20 isoprenoid biosynthesis, bacteria (M00364)
* Menaquinone biosynthesis, chorismate (+ polyprenyl-PP) => menaquinol (M00116)
* Pantothenate biosynthesis, valine/L-aspartate => pantothenate (M00119)
* Threonine biosynthesis, aspartate => homoserine => threonine (M00018)
* Leucine biosynthesis, 2-oxoisovalerate => 2-oxoisocaproate (M00432)
* Staphyloferrin B biosynthesis, L-serine => staphyloferrin B (M00875)
* Staphyloferrin A biosynthesis, L-ornithine => staphyloferrin A (M00876)
* Staphyloxanthin biosynthesis, bacteria, farnesyl-PP => staphyloxanthin (M01038)
